# Alanine, aspartate and glutamate metabolism - Klebsiella pneumoniae subsp. pneumoniae KPNIH31
KEGG pathway kpy00250
Organism: Klebsiella pneumoniae subsp. pneumoniae KPNIH31 (Prokaryotes > Bacteria > Enterobacteria > Klebsiella)
Derived from the reference map by orthology, which does not show that the pathway is active here.
Class: Metabolism > Amino acid metabolism

[GABA (gamma-Aminobutyrate) shunt (module M00027, partly present)]
1. L-Glutamate => 4-Aminobutanoate. Reaction R00261. No gene is listed for this step.
2. 4-Aminobutanoate <=> Succinate semialdehyde. 4-Aminobutanoate + 2-Oxoglutarate <=> Succinate semialdehyde + L-Glutamate (R01648, EC 2.6.1.19). Catalysed by 4-aminobutyrate aminotransferase: KPNIH31_24165; 4-aminobutyrate aminotransferase / (S)-3-amino-2-methylpropionate transaminase / 5-aminovalerate transaminase: KPNIH31_02870.
3. Succinate semialdehyde => Succinate. Succinate semialdehyde + NAD+ + H2O <=> Succinate + NADH + H+ (R00713, EC 1.2.1.16, 1.2.1.24). Catalysed by succinate-semialdehyde dehydrogenase / glutarate-semialdehyde dehydrogenase: gabD (KPNIH31_02865), KPNIH31_04730, gabD (KPNIH31_09330); succinate-semialdehyde dehydrogenase: KPNIH31_12340. Alternatively: Succinate semialdehyde + NADP+ + H2O <=> Succinate + NADPH + H+ (R00714, EC 1.2.1.16, 1.2.1.79). Catalysed by succinate-semialdehyde dehydrogenase / glutarate-semialdehyde dehydrogenase: gabD, KPNIH31_04730; succinate-semialdehyde dehydrogenase: KPNIH31_12340.

[Further reactions]
  L-Glutamate <=> Ammonia + 2-Oxoglutarate. L-Glutamate + NAD+ + H2O <=> 2-Oxoglutarate + Ammonia + NADH + H+ (R00243, EC 1.4.1.3). Catalysed by glutamate dehydrogenase (NAD(P)+): KPNIH31_11515.
  L-Glutamate <=> Ammonia + 2-Oxoglutarate. L-Glutamate + NADP+ + H2O <=> 2-Oxoglutarate + Ammonia + NADPH + H+ (R00248, EC 1.4.1.13, 1.4.1.3, 1.4.1.4). Catalysed by glutamate dehydrogenase (NAD(P)+): KPNIH31_11515; glutamate dehydrogenase (NADP+): KPNIH31_10380; glutamate synthase (NADPH) large chain: gltB (KPNIH31_23110); glutamate synthase (NADPH) small chain: KPNIH31_23115.
  L-Glutamine + 2-Oxoglutarate => L-Glutamate. 2 L-Glutamate + NADP+ <=> L-Glutamine + 2-Oxoglutarate + NADPH + H+ (R00114, EC 1.4.1.13). Catalysed by glutamate synthase (NADPH) large chain: gltB; glutamate synthase (NADPH) small chain: KPNIH31_23115.
  L-Glutamate => L-Glutamine. ATP + L-Glutamate + Ammonia <=> ADP + Orthophosphate + L-Glutamine (R00253, EC 6.3.1.2). Catalysed by glutamine synthetase: glnA (KPNIH31_00155).
  L-Glutamine => Ammonia + L-Glutamate. L-Glutamine + H2O <=> L-Glutamate + Ammonia (R00256, EC 3.5.1.2, 6.3.5.5). Catalysed by glutaminase: KPNIH31_12345; carbamoyl-phosphate synthase large subunit: carB (KPNIH31_04005); carbamoyl-phosphate synthase small subunit: KPNIH31_04010.
  L-Glutamine => Carbamoyl phosphate. 2 ATP + L-Glutamine + HCO3- + H2O <=> 2 ADP + Orthophosphate + L-Glutamate + Carbamoyl phosphate (R00575, EC 6.3.5.5). Catalysed by carbamoyl-phosphate synthase large subunit: carB; carbamoyl-phosphate synthase small subunit: KPNIH31_04010.
  2-Oxoglutaramate => 2-Oxoglutarate. 2-Oxoglutaramate + H2O <=> 2-Oxoglutarate + Ammonia (R00269, EC 3.5.1.3). Catalysed by omega-amidase: KPNIH31_02980.
  L-Glutamine => D-Glucosamine 6-phosphate. L-Glutamine + D-Fructose 6-phosphate <=> L-Glutamate + D-Glucosamine 6-phosphate (R00768, EC 2.6.1.16). Catalysed by glutamine---fructose-6-phosphate transaminase (isomerizing): KPNIH31_25830.
  L-Glutamine => 5-Phosphoribosylamine. 5-Phosphoribosylamine + Diphosphate + L-Glutamate <=> L-Glutamine + 5-Phospho-alpha-D-ribose 1-diphosphate + H2O (R01072, EC 2.4.2.14). Catalysed by amidophosphoribosyltransferase: KPNIH31_18000.
  (S)-1-Pyrroline-5-carboxylate <=> L-Glutamate. (S)-1-Pyrroline-5-carboxylate + NAD+ + 2 H2O <=> L-Glutamate + NADH + H+ (R00707, EC 1.2.1.88). Catalysed by RHH-type transcriptional regulator, proline utilization regulon repressor / proline dehydrogenase / delta 1-pyrroline-5-carboxylate dehydrogenase: putA (KPNIH31_09480).
  (S)-1-Pyrroline-5-carboxylate <=> L-Glutamate. (S)-1-Pyrroline-5-carboxylate + NADP+ + 2 H2O <=> L-Glutamate + NADPH + H+ (R00708, EC 1.2.1.88). Catalysed by RHH-type transcriptional regulator, proline utilization regulon repressor / proline dehydrogenase / delta 1-pyrroline-5-carboxylate dehydrogenase: putA.
  L-Alanine <=> Pyruvate. L-Alanine + 2-Oxoglutarate <=> Pyruvate + L-Glutamate (R00258, EC 2.6.1.2). Catalysed by alanine-synthesizing transaminase: KPNIH31_17860.
  2-Oxosuccinamate => Oxaloacetate. 2-Oxosuccinamate + H2O <=> Oxaloacetate + Ammonia (R00348, EC 3.5.1.3). Catalysed by omega-amidase: KPNIH31_02980.
  L-Aspartate <=> Oxaloacetate. L-Aspartate + 2-Oxoglutarate <=> Oxaloacetate + L-Glutamate (R00355, EC 2.6.1.1). Catalysed by aspartate aminotransferase: KPNIH31_09085.
  L-Aspartate => Oxaloacetate. L-Aspartate + H2O + Oxygen <=> Oxaloacetate + Ammonia + Hydrogen peroxide (R00357, EC 1.4.3.16). Catalysed by L-aspartate oxidase: KPNIH31_19265.
  L-Aspartate => L-Asparagine. ATP + L-Aspartate + Ammonia <=> AMP + Diphosphate + L-Asparagine (R00483, EC 6.3.1.1). Catalysed by aspartate--ammonia ligase: KPNIH31_00015.
  L-Asparagine => L-Aspartate. L-Asparagine + H2O <=> L-Aspartate + Ammonia (R00485, EC 3.5.1.1). Catalysed by L-asparaginase: KPNIH31_10140, ansA (KPNIH31_10345); L-asparaginase / beta-aspartyl-peptidase: KPNIH31_08595.
  L-Aspartate => Fumarate. L-Aspartate <=> Fumarate + Ammonia (R00490, EC 4.3.1.1). Catalysed by aspartate ammonia-lyase: aspA (KPNIH31_02075).
  L-Aspartate <=> L-Asparagine. ATP + L-Aspartate + L-Glutamine + H2O <=> AMP + Diphosphate + L-Asparagine + L-Glutamate (R00578, EC 6.3.5.4). Catalysed by asparagine synthase (glutamine-hydrolysing): asnB (KPNIH31_07740).
  L-Aspartate => N6-(1,2-Dicarboxyethyl)-AMP. GTP + IMP + L-Aspartate <=> GDP + Orthophosphate + N6-(1,2-Dicarboxyethyl)-AMP (R01135, EC 6.3.4.4). Catalysed by adenylosuccinate synthase: KPNIH31_02335.
  N6-(1,2-Dicarboxyethyl)-AMP => Fumarate. N6-(1,2-Dicarboxyethyl)-AMP <=> Fumarate + AMP (R01083, EC 4.3.2.2). Catalysed by adenylosuccinate lyase: KPNIH31_10000.
  L-Aspartate => N-Carbamoyl-L-aspartate. Carbamoyl phosphate + L-Aspartate <=> Orthophosphate + N-Carbamoyl-L-aspartate (R01397, EC 2.1.3.2). Catalysed by aspartate carbamoyltransferase catalytic subunit: KPNIH31_05335; aspartate carbamoyltransferase regulatory subunit: KPNIH31_05340.
  L-Aspartate => N-(L-Arginino)succinate. ATP + L-Citrulline + L-Aspartate <=> AMP + Diphosphate + N-(L-Arginino)succinate (R01954, EC 6.3.4.5). Catalysed by argininosuccinate synthase: KPNIH31_22885.
  N-(L-Arginino)succinate => Fumarate. N-(L-Arginino)succinate <=> Fumarate + L-Arginine (R01086, EC 4.3.2.1). Catalysed by argininosuccinate lyase: KPNIH31_00530.
